428 (emmaatlls/git_repository_emma): Lysine degradation
Organism: an organism or community that the file does not name
3 reactions and 2 genes.
The model file names no subsystems; reactions are grouped by the subsystem or pathway that their identifiers have in BiGG, VMH, KEGG or MetaCyc, so a group may be only a fragment of its pathway.

reaction | equation | compartment | EC | gene rule | PMID
ALDH_1 | H2O + (S)-Methylmalonate semialdehyde + Nicotinamide adenine dinucleotide ⇌ 2 H+ + Methylmalonate + Nicotinamide adenine dinucleotide - reduced | cytosol | - | - | -
GCDH | Glutaryl-CoA mitochondria ⇌ Crotonoyl-CoA + CO2 + H+ | cytosol | - | IHNGAE_01805 | -
OGDE1 | 2 Oxoadipate + Lipoamide + H+ → S-Glutaryldihydrolipoamide + CO2 | cytosol | - | IHNGAE_03227 | -

Genes: IHNGAE_01805, IHNGAE_03227